Bacillus_amyloliquefaciens_strain_ONU_553_SEED_model (emmamglass/reconstructor): Valine, leucine and isoleucine biosynthesis
Organism: Bacillus amyloliquefaciens
7 reactions and 6 genes.
The model file names no subsystems; reactions are grouped by the subsystem or pathway that their identifiers have in BiGG, VMH, KEGG or MetaCyc, so a group may be only a fragment of its pathway.

1. acetyl CoA 3 methyl 2 oxobutanoate C acetyltransferase thioester hydrolysing carboxymethyl forming, EC 2.3.3.13, 4.1.3.12
   H2O + Acetyl-CoA + 3-Methyl-2-oxobutanoate -> CoA + H+ + 2-Isopropylmalate  (cytosol_0)
   Genes: fig|1390.556.peg.2650

2. 2-Isopropylmalate hydro-lyase, EC 4.2.1.33
   2-Isopropylmalate <-> H2O + 2-Isopropylmaleate  (cytosol_0)
   Genes: fig|1390.556.peg.2647 or fig|1390.556.peg.2648 or (fig|1390.556.peg.2647 and fig|1390.556.peg.2648)

3. 3-Isopropylmalate hydro-lyase, EC 4.2.1.33
   3-Isopropylmalate <-> H2O + 2-Isopropylmaleate  (cytosol_0)
   Genes: fig|1390.556.peg.2647 or fig|1390.556.peg.2648 or (fig|1390.556.peg.2647 and fig|1390.556.peg.2648)

4. 3-Isopropylmalate:NAD+ oxidoreductase, EC 1.1.1.85
   NAD + 3-Isopropylmalate <-> NADH + H+ + 2-isopropyl-3-oxosuccinate  (cytosol_0)
   Genes: (fig|1390.556.peg.2517 or fig|1390.556.peg.2649) or (fig|1390.556.peg.2517 or fig|1390.556.peg.2649)

5. 2-Oxo-4-methyl-3-carboxypentanoate decarboxylation
   H+ + 2-isopropyl-3-oxosuccinate -> CO2 + 4MOP  (cytosol_0)
   Genes: fig|1390.556.peg.2517 or fig|1390.556.peg.2649

6. 2 3 Dihydroxy 3 methylpentanoate hydro lyase, EC 4.2.1.9
   2,3-Dihydroxy-3-methylvalerate -> H2O + 3MOP  (cytosol_0)
   Genes: fig|1390.556.peg.2086

7. 2R 3S 3 methylmalate NAD plus oxidoreductase, EC 1.1.1.85
   NADH + CO2 + 2-Oxobutyrate <-> NAD + D-erythro-3-Methylmalate  (cytosol_0)
   Genes: fig|1390.556.peg.2649 or fig|1390.556.peg.2517

Genes: fig|1390.556.peg.2650, fig|1390.556.peg.2647, fig|1390.556.peg.2648, fig|1390.556.peg.2517, fig|1390.556.peg.2649, fig|1390.556.peg.2086